Amino sugar and nucleotide sugar metabolism in Falsihalocynthiibacter arcticus
Subsystem of KBase model GCF_000812665.2, a genome-scale metabolic model of Falsihalocynthiibacter arcticus. It holds 11 reactions and 15 genes.
The model file names no subsystems; reactions are grouped by the subsystem or pathway that their identifiers have in BiGG, VMH, KEGG or MetaCyc, so a group may be only a fragment of its pathway.

reaction | equation | compartment | EC | gene rule | PMID
rxn01484_c0: N-Acetyl-D-glucosamine-6-phosphate amidohydrolase | H2O + N-Acetyl-D-glucosamine 6-phosphate ⇌ Acetate + D-Glucosamine phosphate | cytosol | 3.5.1.25 | RC74_RS20365 | -
rxn00552_c0: D-glucosamine-6-phosphate aminohydrolase (ketol isomerizing) | H2O + D-Glucosamine phosphate → NH3 + D-fructose-6-phosphate | cytosol | 3.5.99.6 | RC74_RS14070 and RC74_RS12990 and RC74_RS20685 | -
rxn01485_c0: D-Glucosamine 1-phosphate 1,6-phosphomutase | D-Glucosamine1-phosphate ⇌ D-Glucosamine phosphate | cytosol | 5.4.2.10 | RC74_RS12560 and RC74_RS00205 | -
rxn01316_c0: phosphoenolpyruvate:N-acetyl-D-mannosamine C-(1-carboxyvinyl)transferase (phosphate-hydrolysing, 2-carboxy-2-oxoethyl-forming) | H2O + Phosphoenolpyruvate + N-Acetyl-D-mannosamine → Phosphate + Neu5Ac | cytosol | 2.5.1.56, 4.1.3.19 | RC74_RS04810 | -
rxn00827_c0: CTP:N-acetylneuraminate cytidylyltransferase | CTP + Neu5Ac → PPi + H+ + CMP-N-acetylneuraminate | cytosol | 2.7.7.43 | RC74_RS04795 | -
rxn02285_c0: UDP-N-acetylmuramate:NADP+ oxidoreductase | NADP + UDP-MurNAc ⇌ NADPH + H+ + UDP-N-acetylglucosamine enolpyruvate | cytosol | 1.1.1.158, 1.3.1.98 | RC74_RS20190 | -
rxn00461_c0: Phosphoenolpyruvate:UDP-N-acetyl-D-glucosamine 1-carboxyvinyl-transferase | UDP-N-acetylglucosamine + Phosphoenolpyruvate ⇌ Phosphate + UDP-N-acetylglucosamine enolpyruvate | cytosol | 2.5.1.7 | RC74_RS01860 | -
rxn00016_c0: chitobiose N-acetylglucosaminohydrolase | H2O + Chitobiose → 2 N-Acetyl-D-glucosamine | cytosol | 3.2.1.52 | RC74_RS20415 | -
rxn03638_c0: Acetyl-CoA:D-glucosamine-1-phosphate N-acetyltransferase | Acetyl-CoA + D-Glucosamine1-phosphate → CoA + H+ + N-Acetyl-D-glucosamine1-phosphate | cytosol | 2.3.1.157 | RC74_RS19985 | -
rxn00293_c0: UTP:N-acetyl-alpha-D-glucosamine-1-phosphate uridylyltransferase | UTP + N-Acetyl-D-glucosamine1-phosphate ⇌ PPi + UDP-N-acetylglucosamine | cytosol | 2.7.7.23 | RC74_RS19985 | -
rxn00295_c0: UDP-N-acetyl-D-glucosamine 4-epimerase | UDP-N-acetylglucosamine ⇌ UDP-N-acetyl-D-galactosamine | cytosol | 5.1.3.2, 5.1.3.7 | RC74_RS06145 and RC74_RS03745 and RC74_RS01785 | -

Genes: RC74_RS04795, RC74_RS06145, RC74_RS03745, RC74_RS01785, RC74_RS20365, RC74_RS04810, RC74_RS14070, RC74_RS12990, RC74_RS20685, RC74_RS20190, RC74_RS01860, RC74_RS20415, RC74_RS19985, RC74_RS12560, RC74_RS00205